SRR9205944.asm1 (Gibbons-Lab/2021_microbiome_course_data): Membrane Lipid Metabolism
Organism: an organism or community that the file does not name
36 reactions and 15 genes.
The model file names no subsystems; reactions are grouped by the subsystem or pathway that their identifiers have in BiGG, VMH, KEGG or MetaCyc, so a group may be only a fragment of its pathway.

1. Acetyl-CoA carboxylase, EC 6.4.1.2
   Acetyl-CoA + ATP + Bicarbonate → ADP + H+ + Malonyl CoA + Phosphate  (cytosol)
   Genes: k141_112_104 or k141_46_23 or k141_46_24 or k141_48_60 or k141_48_61 or (k141_46_23 and k141_46_24) or (k141_46_23 and k141_46_25) or (k141_46_23 and k141_48_62) or (k141_46_23 and k141_92_29) or (k141_46_24 and k141_48_61) or (k141_46_23 and k141_46_25 and k141_92_29)

2. Malonyl-CoA-ACP transacylase, EC 2.3.1.-, 2.3.1.0, 2.3.1.39, 2.3.1.85, 2.3.1.86
   Acyl carrier protein + Malonyl CoA ⇌ Coenzyme A + Malonyl-[acyl-carrier protein]  (cytosol)
   Genes: k141_36_288 or (k141_118_56 and k141_36_288)

3. Acyl-CoA dehydrogenase (hexanoyl-CoA), EC 1.3.99.3
   Flavin adenine dinucleotide oxidized + Hexanoyl-CoA (n-C6:0CoA) ⇌ Flavin adenine dinucleotide reduced + Trans-Hex-2-enoyl-CoA  (cytosol)
   Genes: k141_26_3

4. 3-hydroxyacyl-CoA dehydratase (3-hydroxyhexanoyl-CoA), EC 4.2.1.17, 4.2.1.74
   (S)-3-Hydroxyhexanoyl-CoA ⇌ H2O + Trans-Hex-2-enoyl-CoA  (cytosol)
   Genes: k141_101_22

5. Acyl-CoA dehydrogenase (octanoyl-CoA), EC 1.3.3.6, 1.3.8.7, 1.3.8.8, 1.3.99.-, 1.3.99.3
   Flavin adenine dinucleotide oxidized + Octanoyl-CoA (n-C8:0CoA) ⇌ Flavin adenine dinucleotide reduced + Trans-Oct-2-enoyl-CoA  (cytosol)
   Genes: k141_26_3

6. 3-hydroxyacyl-CoA dehydratase (3-hydroxyoctanoyl-CoA), EC 4.2.1.17, 4.2.1.74
   (S)-3-Hydroxyoctanoyl-CoA ⇌ H2O + Trans-Oct-2-enoyl-CoA  (cytosol)
   Genes: k141_101_22

7. Acyl-CoA dehydrogenase (decanoyl-CoA), EC 1.3.99.3
   Decanoyl-CoA (n-C10:0CoA) + Flavin adenine dinucleotide oxidized ⇌ Trans-Dec-2-enoyl-CoA + Flavin adenine dinucleotide reduced  (cytosol)
   Genes: k141_26_3

8. 3-hydroxyacyl-CoA dehydratase (3-hydroxydecanoyl-CoA), EC 4.2.1.17, 4.2.1.74
   (S)-3-Hydroxydecanoyl-CoA ⇌ Trans-Dec-2-enoyl-CoA + H2O  (cytosol)
   Genes: k141_101_22

9. Acyl-CoA dehydrogenase (dodecanoyl-CoA), EC 1.3.3.6, 1.3.8.7, 1.3.8.8, 1.3.99.-, 1.3.99.3
   Dodecanoyl-CoA (n-C12:0CoA) + Flavin adenine dinucleotide oxidized ⇌ Trans-Dodec-2-enoyl-CoA + Flavin adenine dinucleotide reduced  (cytosol)
   Genes: k141_26_3

10. 3-hydroxyacyl-CoA dehydratase (3-hydroxydodecanoyl-CoA), EC 4.2.1.17, 4.2.1.74
   (S)-3-Hydroxydodecanoyl-CoA ⇌ Trans-Dodec-2-enoyl-CoA + H2O  (cytosol)
   Genes: k141_101_22

11. Acyl-CoA dehydrogenase (tetradecanoyl-CoA), EC 1.3.3.6, 1.3.8.7, 1.3.8.8, 1.3.8.9, 1.3.99.-, 1.3.99.3
   Flavin adenine dinucleotide oxidized + Tetradecanoyl-CoA (n-C14:0CoA) ⇌ Flavin adenine dinucleotide reduced + Trans-Tetradec-2-enoyl-CoA  (cytosol)
   Genes: k141_26_3

12. 3-cis-2-trans-enoyl-CoA isomerase, EC 5.3.3.8
   Tetradecenoyl-CoA (n-C14:1CoA) ⇌ Trans-Tetradec-2-enoyl-CoA  (cytosol)
   Genes: k141_101_22

13. 3-hydroxyacyl-CoA dehydratase (3-hydroxytetradecanoyl-CoA), EC 4.2.1.17, 4.2.1.74
   (S)-3-Hydroxytetradecanoyl-CoA ⇌ H2O + Trans-Tetradec-2-enoyl-CoA  (cytosol)
   Genes: k141_101_22

14. Acyl-CoA dehydrogenase (hexadecanoyl-CoA), EC 1.3.3.6, 1.3.8.7, 1.3.8.8, 1.3.8.9, 1.3.99.-, 1.3.99.3
   Flavin adenine dinucleotide oxidized + Palmitoyl-CoA (n-C16:0CoA) ⇌ Flavin adenine dinucleotide reduced + Trans-Hexadec-2-enoyl-CoA  (cytosol)
   Genes: k141_26_3

15. 3-cis-2-trans-enoyl-CoA isomerase, EC 5.3.3.8
   Hexadecenoyl-CoA (n-C16:1CoA) ⇌ Trans-Hexadec-2-enoyl-CoA  (cytosol)
   Genes: k141_101_22

16. 3-hydroxyacyl-CoA dehydratase (3-hydroxyhexadecanoyl-CoA), EC 4.2.1.17, 4.2.1.74
   (S)-3-Hydroxyhexadecanoyl-CoA ⇌ H2O + Trans-Hexadec-2-enoyl-CoA  (cytosol)
   Genes: k141_101_22

17. Acyl-CoA dehydrogenase (octadecanoyl-CoA)
   Flavin adenine dinucleotide oxidized + Stearoyl-CoA (n-C18:0CoA) ⇌ Flavin adenine dinucleotide reduced + Trans-Octadec-2-enoyl-CoA  (cytosol)
   Genes: k141_26_3

18. 3-cis-2-trans-enoyl-CoA isomerase, EC 5.3.3.8
   Octadecenoyl-CoA (n-C18:1CoA) ⇌ Trans-Octadec-2-enoyl-CoA  (cytosol)
   Genes: k141_101_22

19. 3-hydroxyacyl-CoA dehydratase (3-hydroxyoctadecanoyl-CoA), EC 4.2.1.134, 4.2.1.17
   (S)-3-Hydroxyoctadecanoyl-CoA ⇌ H2O + Trans-Octadec-2-enoyl-CoA  (cytosol)
   Genes: k141_101_22

20. 3-hydroxyacyl-CoA dehydratase (3-hydroxybutanoyl-CoA), EC 4.2.1.150, 4.2.1.17, 4.2.1.55
   (S)-3-Hydroxybutanoyl-CoA ⇌ Crotonoyl-CoA + H2O  (cytosol)
   Genes: k141_101_22

21. Acyl-CoA dehydrogenase (butanoyl-CoA)
   Crotonoyl-CoA + Flavin adenine dinucleotide reduced → Butanoyl-CoA + Flavin adenine dinucleotide oxidized  (cytosol)
   Genes: k141_26_1 or k141_26_2 or k141_26_3

22. Acetyl-CoA C-acyltransferase (butanoyl-CoA) (r), EC 2.3.1.16, 2.3.1.9
   Acetyl-CoA + Butanoyl-CoA ⇌ 3-Oxohexanoyl-CoA + Coenzyme A  (cytosol)

23. Acyl-CoA dehydrogenase (butanoyl-CoA), EC 1.3.3.6, 1.3.8.1, 1.3.8.7, 1.3.99.-, 1.3.99.3
   Butanoyl-CoA + Flavin adenine dinucleotide oxidized → Crotonoyl-CoA + Flavin adenine dinucleotide reduced  (cytosol)
   Genes: k141_26_3

24. 3-hydroxyacyl-CoA dehydrogenase (acetoacetyl-CoA), EC 1.1.1.35
   (S)-3-Hydroxybutanoyl-CoA + Nicotinamide adenine dinucleotide → Acetoacetyl-CoA + H+ + Nicotinamide adenine dinucleotide - reduced  (cytosol)
   Genes: k141_36_67

25. 3-hydroxyacyl-CoA dehydrogenase (3-oxohexanoyl-CoA), EC 1.1.1.211, 1.1.1.35
   (S)-3-Hydroxyhexanoyl-CoA + Nicotinamide adenine dinucleotide → 3-Oxohexanoyl-CoA + H+ + Nicotinamide adenine dinucleotide - reduced  (cytosol)
   Genes: k141_36_67

26. 3-hydroxyacyl-CoA dehydrogenase (3-oxooctanoyl-CoA), EC 1.1.1.211, 1.1.1.35
   (S)-3-Hydroxyoctanoyl-CoA + Nicotinamide adenine dinucleotide → 3-Oxooctanoyl-CoA + H+ + Nicotinamide adenine dinucleotide - reduced  (cytosol)
   Genes: k141_36_67

27. 3-hydroxyacyl-CoA dehydrogenase (3-oxodecanoyl-CoA), EC 1.1.1.211, 1.1.1.35
   (S)-3-Hydroxydecanoyl-CoA + Nicotinamide adenine dinucleotide → 3-Oxodecanoyl-CoA + H+ + Nicotinamide adenine dinucleotide - reduced  (cytosol)
   Genes: k141_36_67

28. 3-hydroxyacyl-CoA dehydrogenase (3-oxododecanoyl-CoA), EC 1.1.1.211, 1.1.1.35
   (S)-3-Hydroxydodecanoyl-CoA + Nicotinamide adenine dinucleotide → 3-Oxododecanoyl-CoA + H+ + Nicotinamide adenine dinucleotide - reduced  (cytosol)
   Genes: k141_36_67

29. 3-hydroxyacyl-CoA dehydrogenase (3-oxotetradecanoyl-CoA), EC 1.1.1.211, 1.1.1.35
   (S)-3-Hydroxytetradecanoyl-CoA + Nicotinamide adenine dinucleotide → 3-Oxotetradecanoyl-CoA + H+ + Nicotinamide adenine dinucleotide - reduced  (cytosol)
   Genes: k141_36_67

30. Acetyl-CoA C-acyltransferase (3-oxovaleryl-CoA)
   Acetyl-CoA + Propanoyl-CoA ⇌ 3-Ocopentanoyl-CoA + Coenzyme A  (cytosol)

31. 3-hydroxyacyl-CoA dehydrogenase (3-hydroxyacyl-CoA dehydrogenase (3-oxovaleryl-CoA))
   3-Ocopentanoyl-CoA + H+ + Nicotinamide adenine dinucleotide - reduced ⇌ 3-Hydroxypentoyl-CoA + Nicotinamide adenine dinucleotide  (cytosol)
   Genes: k141_36_67

32. 3-hydroxyacyl-CoA dehydratase (3-hydroxypentanoyl-CoA)
   3-Hydroxypentoyl-CoA ⇌ H2O + Pent-2-enoyl-CoA  (cytosol)
   Genes: k141_101_22

33. 3-hydroxyacyl-CoA dehydrogenase (3-oxohexadecanoyl-CoA), EC 1.1.1.211, 1.1.1.35
   3-Oxohexadecanoyl-CoA + H+ + Nicotinamide adenine dinucleotide - reduced ⇌ (S)-3-Hydroxyhexadecanoyl-CoA + Nicotinamide adenine dinucleotide  (cytosol)

34. 3-hydroxyacyl-CoA dehydrogenase (3-oxohexadecanoyl-CoA), EC 1.1.1.211, 1.1.1.35
   (S)-3-Hydroxyhexadecanoyl-CoA + Nicotinamide adenine dinucleotide → 3-Oxohexadecanoyl-CoA + H+ + Nicotinamide adenine dinucleotide - reduced  (cytosol)
   Genes: k141_36_67

35. 3-hydroxyacyl-CoA dehydrogenase (3-oxooctadecanoyl-CoA), peroxisomal, EC 1.1.1.35
   3-Oxooctadecanoyl-CoA + H+ + Nicotinamide adenine dinucleotide - reduced ⇌ (S)-3-Hydroxyoctadecanoyl-CoA + Nicotinamide adenine dinucleotide  (cytosol)

36. 3-hydroxyacyl-CoA dehydrogenase (3-oxooctadecanoyl-CoA), EC 1.1.1.35
   (S)-3-Hydroxyoctadecanoyl-CoA + Nicotinamide adenine dinucleotide → 3-Oxooctadecanoyl-CoA + H+ + Nicotinamide adenine dinucleotide - reduced  (cytosol)
   Genes: k141_101_22

Genes: k141_112_104, k141_46_23, k141_46_24, k141_48_60, k141_48_61, k141_46_25, k141_48_62, k141_92_29, k141_26_3, k141_26_1, k141_26_2, k141_101_22, k141_36_67, k141_36_288, k141_118_56